Vibrio parahaemolyticus RIMD 2210633 (ModelSEED/ProjectNotebooks): Methane metabolism
Organism: Vibrio parahaemolyticus RIMD 2210633
3 reactions and 4 genes.
The model file names no subsystems; reactions are grouped by the subsystem or pathway that their identifiers have in BiGG, VMH, KEGG or MetaCyc, so a group may be only a fragment of its pathway.

1. D-Fructose-1,6-bisphosphate D-glyceraldehyde-3-phosphate-lyase (rxn00786), EC 4.1.2.13
   D-fructose-1,6-bisphosphate ⇌ Glycerone-phosphate + Glyceraldehyde3-phosphate  (cytosol)
   Genes: peg_2599

2. ATP:D-fructose-6-phosphate 1-phosphotransferase (rxn00545), EC 2.7.1.11
   ATP + D-fructose-6-phosphate ⇌ D-fructose-1,6-bisphosphate + ADP  (cytosol)
   Genes: peg_2855

3. D-Fructose-1,6-bisphosphate 1-phosphohydrolase (rxn00549), EC 3.1.3.11
   D-fructose-1,6-bisphosphate + H2O → Phosphate + D-fructose-6-phosphate + H+  (cytosol)
   Genes: peg_244 or peg_312

Genes: peg_2599, peg_2855, peg_244, peg_312